5-methylbenzimidazolyl adenosylcobamide biosynthesis from adenosylcobinamide-GDP in Flagellimonas algicola
Subsystem of Allomuricauda_algicola (AuReMe/HoloInteract), a genome-scale metabolic model of Flagellimonas algicola. It holds 3 reactions and 3 genes.

reaction | equation | compartment | EC | gene rule | PMID
RXN-19306: nicotinate-nucleotide--dimethylbenzimidazole phosphoribosyltransferase | β-nicotinate D-ribonucleotide + 5-methylbenzimidazole -> 5-methylbenzimidazole ribotide phosphate + nicotinate + H+ | cytosol | - | FGG15_RS04925 | -
RXN-19307: adenosylcobinamide-GDP ribazoletransferase | adenosylcobinamide-GDP + 5-methylbenzimidazole ribotide phosphate -> Coα-[α-(5-methylbenzimidazolyl)]-Coβ-adenosylcobamide 5'-phosphate + GMP + H+ | cytosol | - | FGG15_RS04930 | -
RXN-19324: alpha-ribazole phosphatase | Coα-[α-(5-methylbenzimidazolyl)]-Coβ-adenosylcobamide 5'-phosphate + H2O -> Coα-[α-(5-methylbenzimidazolyl)]-Coβ-adenosylcobamide + phosphate | cytosol | - | FGG15_RS04935 | -